A KEGG organism pathway
Organism: Adelges cooleyi (spruce gall adelgid) (Eukaryotes > Animals > Insects > other Insecta) (part 6 of 9)
Genes are placed on KEGG's reference pathway by orthology. The organism may not use every step.

Further reactions:
Acetoacetyl-CoA <=> Acetoacetate. Succinyl-CoA + Acetoacetate <=> Succinate + Acetoacetyl-CoA (R00410, EC 2.8.3.5). Catalysed by 3-oxoacid CoA-transferase: SCOT (126843439).
Cholesterol <=> 7-Dehydrocholesterol. Cholesterol + Oxygen + NADH + H+ <=> 7-Dehydrocholesterol + NAD+ + 2 H2O (R11007, EC 1.14.19.21). Catalysed by cholesterol 7-desaturase: nvd (126847735).
Cholesterol <=> 7-Dehydrocholesterol. Cholesterol + Oxygen + NADPH + H+ <=> 7-Dehydrocholesterol + NADP+ + 2 H2O (R11008, EC 1.14.19.21). Catalysed by cholesterol 7-desaturase: nvd.
Episterol <=> 5,7,24(28)-Ergostatrienol. Episterol + 2 Ferrocytochrome b5 + Oxygen + 2 H+ <=> 5,7,24(28)-Ergostatrienol + 2 Ferricytochrome b5 + 2 H2O (R07505). Catalysed by Delta7-sterol 5-desaturase: 126845556.
24-Methylenecholesterol <=> 24-epi-Campesterol. 24-Methylenecholesterol + NADPH + H+ <=> 24-epi-Campesterol + NADP+ (R11096, EC 1.3.1.-). Catalysed by Delta24-sterol reductase: 126836317, 126846022.
Carnosine <=> beta-Alanyl-N(pi)-methyl-L-histidine. S-Adenosyl-L-methionine + Carnosine <=> S-Adenosyl-L-homocysteine + beta-Alanyl-N(pi)-methyl-L-histidine (R02144, EC 2.1.1.22). Catalysed by carnosine N-methyltransferase: 126846148.
beta-Alanine <=> Carnosine. Carnosine + H2O <=> beta-Alanine + L-Histidine (R01166, EC 3.4.13.18). Catalysed by cytosolic nonspecific dipeptidase: Cndp2 (126833669).
3-Oxopropanoate <=> beta-Alanine. beta-Alanine + 2-Oxoglutarate <=> 3-Oxopropanoate + L-Glutamate (R00908, EC 2.6.1.19). Catalysed by 4-aminobutyrate aminotransferase / (S)-3-amino-2-methylpropionate transaminase: Gabat.
Propanoyl-CoA <=> (S)-Methylmalonyl-CoA. (S)-Methylmalonyl-CoA <=> Propanoyl-CoA + CO2 (R00923, EC 4.1.1.-). Catalysed by ethylmalonyl-CoA/methylmalonyl-CoA decarboxylase: 126844587.
Methylmalonate <=> (R)-Methylmalonyl-CoA. Methylmalonate + CoA + ATP <=> (R)-Methylmalonyl-CoA + AMP + Diphosphate (R03383, EC 6.2.1.-). Catalysed by malonyl-CoA/methylmalonyl-CoA synthetase: Acsf3 (126841762).
Propanoyl-CoA <=> 2-Methylacetoacetyl-CoA. Propanoyl-CoA + Acetyl-CoA <=> CoA + 2-Methylacetoacetyl-CoA (R00927, EC 2.3.1.16). Catalysed by acetyl-CoA acyltransferase 2: yip2; acetyl-CoA acyltransferase: Mtpbeta.
Propanoyl-CoA <=> Enzyme N6-(S-propyldihydrolipoyl)lysine. Propanoyl-CoA + Enzyme N6-(dihydrolipoyl)lysine <=> CoA + Enzyme N6-(S-propyldihydrolipoyl)lysine (R10998, EC 2.3.1.168). Catalysed by 2-oxoisovalerate dehydrogenase E2 component (dihydrolipoyl transacylase): Dbct.
L-Glutamate <=> L-Glutamine. L-Glutamine + H2O <=> L-Glutamate + Ammonia (R00256, EC 6.3.5.5). Catalysed by carbamoyl-phosphate synthase / aspartate carbamoyltransferase / dihydroorotase: rudimentary.
2-Oxoglutaramate <=> 2-Oxoglutarate. 2-Oxoglutaramate + H2O <=> 2-Oxoglutarate + Ammonia (R00269, EC 3.5.1.3). Catalysed by omega-amidase: 126846540.
2-Oxoglutarate <=> L-Glutamate. 2 L-Glutamate + NAD+ <=> L-Glutamine + 2-Oxoglutarate + NADH + H+ (R00093, EC 1.4.1.14). Catalysed by glutamate synthase (NADH): 126832971.
L-Glutamate <=> (S)-1-Pyrroline-5-carboxylate. (S)-1-Pyrroline-5-carboxylate + NAD+ + 2 H2O <=> L-Glutamate + NADH + H+ (R00707, EC 1.2.1.88). Catalysed by 1-pyrroline-5-carboxylate dehydrogenase: P5CDh1.
2-Oxoglutarate <=> L-Glutamate. L-Glutamate + NAD+ + H2O <=> 2-Oxoglutarate + Ammonia + NADH + H+ (R00243, EC 1.4.1.3). Catalysed by glutamate dehydrogenase (NAD(P)+): Gdh.
Glyoxylate <=> Glycolate. Glycolate + NADP+ <=> Glyoxylate + NADPH + H+ (R00465, EC 1.1.1.79). Catalysed by glyoxylate/hydroxypyruvate reductase: 126847151, 126847186, 126847187, 126847188, 126847189.
Glyoxylate <=> (4R)-4-Hydroxy-2-oxoglutarate. (4R)-4-Hydroxy-2-oxoglutarate <=> Pyruvate + Glyoxylate (R00471, EC 4.1.3.16). Catalysed by 4-hydroxy-2-oxoglutarate aldolase: 126832826.
(4R)-4-Hydroxy-2-oxoglutarate <=> L-erythro-4-Hydroxyglutamate. L-erythro-4-Hydroxyglutamate + 2-Oxoglutarate <=> (4R)-4-Hydroxy-2-oxoglutarate + L-Glutamate (R05052, EC 2.6.1.1). Catalysed by aspartate aminotransferase, cytoplasmic: 126840472, Got1; aspartate aminotransferase, mitochondrial: Got2.
L-erythro-4-Hydroxyglutamate <=> L-1-Pyrroline-3-hydroxy-5-carboxylate. L-1-Pyrroline-3-hydroxy-5-carboxylate + NAD+ + 2 H2O <=> L-erythro-4-Hydroxyglutamate + NADH + H+ (R04444, EC 1.2.1.88). Catalysed by 1-pyrroline-5-carboxylate dehydrogenase: P5CDh1.
L-erythro-4-Hydroxyglutamate <=> L-1-Pyrroline-3-hydroxy-5-carboxylate. L-1-Pyrroline-3-hydroxy-5-carboxylate + NADP+ + 2 H2O <=> L-erythro-4-Hydroxyglutamate + NADPH + H+ (R04445, EC 1.2.1.88). Catalysed by 1-pyrroline-5-carboxylate dehydrogenase: P5CDh1.
L-erythro-4-Hydroxyglutamate <=> L-4-Hydroxyglutamate semialdehyde. L-erythro-4-Hydroxyglutamate + NADH + H+ <=> L-4-Hydroxyglutamate semialdehyde + NAD+ + H2O (R05051, EC 1.2.1.88). Catalysed by 1-pyrroline-5-carboxylate dehydrogenase: P5CDh1.
Pyridoxine <=> Pyridoxine phosphate. ATP + Pyridoxine <=> ADP + Pyridoxine phosphate (R01909, EC 2.7.1.35). Catalysed by pyridoxine kinase: 126836562, 126840421.
Pyridoxine <=> Pyridoxine phosphate. Pyridoxine + Orthophosphate <=> Pyridoxine phosphate + H2O (R01911, EC 3.1.3.74). Catalysed by pyridoxal phosphate phosphatase PHOSPHO2: 126839008.
Hydroxypyruvate <=> 2-Hydroxy-3-oxopropanoate (R01394, EC 5.3.1.22). Catalysed by hydroxypyruvate isomerase: Gip (126839932).
Glycine <=> L-Threonine. L-Threonine <=> Glycine + Acetaldehyde (R00751, EC 4.1.2.48). Catalysed by threonine aldolase: 126847498.
D-Aspartate <=> Oxaloacetate. D-Aspartate + H2O + Oxygen <=> Oxaloacetate + Ammonia + Hydrogen peroxide (R00359, EC 1.4.3.1). Catalysed by D-aspartate oxidase: 126834450.
Acetate <=> Acetyl adenylate. ATP + Acetate <=> Diphosphate + Acetyl adenylate (R00316, EC 6.2.1.1). Catalysed by acetyl-CoA synthetase: AcCoAS.
Acetyl adenylate <=> Acetyl-CoA. Acetyl adenylate + CoA <=> AMP + Acetyl-CoA (R00236, EC 6.2.1.1). Catalysed by acetyl-CoA synthetase: AcCoAS.
Acetaldehyde <=> Acetate. Acetaldehyde + NAD+ + H2O <=> Acetate + NADH + H+ (R00710, EC 1.2.1.3). Catalysed by aldehyde dehydrogenase (NAD+): 126838004, 126843424, 126843425; aldehyde dehydrogenase family 7 member A1: Aldh7A1.
Acetaldehyde <=> Acetate. Acetaldehyde + NADP+ + H2O <=> Acetate + NADPH + H+ (R00711, EC 1.2.1.5). Catalysed by aldehyde dehydrogenase (NAD(P)+): Aldh-III.
Acetyl phosphate <=> Acetate. Acetyl phosphate + H2O <=> Acetate + Orthophosphate (R00317, EC 3.6.1.7). Catalysed by acylphosphatase: 126846057.
Pyruvate <=> Acetyl-CoA. Pyruvate + CoA + NAD+ <=> Acetyl-CoA + CO2 + NADH + H+ (R00209, EC 1.2.1.104). Catalysed by pyruvate dehydrogenase E1 component subunit alpha: 126835177, 126845591; pyruvate dehydrogenase E1 component subunit beta: Pdhb (126847096); dihydrolipoyl dehydrogenase: 126839212; pyruvate dehydrogenase E2 component (dihydrolipoyllysine-residue acetyltransferase): 126842710, 126842905.
Pyruvate <=> L-Cysteine. L-Cysteine + H2O <=> Hydrogen sulfide + Pyruvate + Ammonia (R00782, EC 4.4.1.1, 4.4.1.13). Catalysed by kynurenine---oxoglutarate transaminase / cysteine-S-conjugate beta-lyase / glutamine---phenylpyruvate transaminase: Kyat, 126844954; cystathionine gamma-lyase: Cth, 126836254.
L-Cystine <=> Thiocysteine. L-Cystine + H2O <=> Pyruvate + Ammonia + Thiocysteine (R02408, EC 4.4.1.1, 4.4.1.13). Catalysed by kynurenine---oxoglutarate transaminase / cysteine-S-conjugate beta-lyase / glutamine---phenylpyruvate transaminase: Kyat, 126844954; cystathionine gamma-lyase: Cth, 126836254.
L-Cysteate <=> 3-Sulfopyruvate. L-Cysteate + 2-Oxoglutarate <=> 3-Sulfopyruvate + L-Glutamate (R02433, EC 2.6.1.1). Catalysed by aspartate aminotransferase, cytoplasmic: 126840472, Got1; aspartate aminotransferase, mitochondrial: Got2.
3-Sulfinylpyruvate <=> 3-Sulfino-L-alanine. 3-Sulfino-L-alanine + 2-Oxoglutarate <=> 3-Sulfinylpyruvate + L-Glutamate (R02619, EC 2.6.1.1). Catalysed by aspartate aminotransferase, cytoplasmic: 126840472, Got1; aspartate aminotransferase, mitochondrial: Got2.
3-Sulfino-L-alanine <=> L-Cysteine. L-Cysteine + Oxygen <=> 3-Sulfino-L-alanine (R00893, EC 1.13.11.20). Catalysed by cysteine dioxygenase: 126838778.
L-Cysteine + [Enzyme]-cysteine <=> [Enzyme]-S-sulfanylcysteine. [Enzyme]-cysteine + L-Cysteine <=> [Enzyme]-S-sulfanylcysteine + L-Alanine (R07460, EC 2.8.1.7). Catalysed by cysteine desulfurase: Nfs1 (126843286).
3-Sulfino-L-alanine <=> Hypotaurine. 3-Sulfino-L-alanine <=> Hypotaurine + CO2 (R02466, EC 4.1.1.15, 4.1.1.29). Catalysed by glutamate decarboxylase: Gad1; sulfinoalanine decarboxylase / aspartate 1-decarboxylase: black.
Taurine <=> L-Cysteate. L-Cysteate <=> Taurine + CO2 (R01682, EC 4.1.1.15, 4.1.1.29). Catalysed by glutamate decarboxylase: Gad1; sulfinoalanine decarboxylase / aspartate 1-decarboxylase: black.
Mercaptopyruvate <=> L-Cysteine. L-Cysteine + 2-Oxoglutarate <=> Mercaptopyruvate + Glutamate (R00896, EC 2.6.1.1). Catalysed by aspartate aminotransferase, cytoplasmic: 126840472, Got1; aspartate aminotransferase, mitochondrial: Got2.
Phosphoenolpyruvate <=> Pyruvate. Nucleoside triphosphate + Pyruvate <=> NDP + Phosphoenolpyruvate (R02320, EC 2.7.1.40). Catalysed by pyruvate kinase: 126832925, 126845429, 126847665.
2-Oxoglutarate <=> Succinyl-CoA. 2-Oxoglutarate + CoA + NAD+ <=> Succinyl-CoA + CO2 + NADH + H+ (R08549, EC 1.2.1.105). Catalysed by 2-oxoglutarate dehydrogenase E1 component: Nc73EF; dihydrolipoyl dehydrogenase: 126839212; 2-oxoglutarate dehydrogenase E2 component (dihydrolipoamide succinyltransferase): 126838741.
Desmosterol <=> Cholesterol. Cholesterol + NADP+ <=> Desmosterol + H+ + NADPH (R01457, EC 1.3.1.72). Catalysed by Delta24-sterol reductase: 126836317, 126846022.
7-Dehydrodesmosterol <=> 7-Dehydrocholesterol. 7-Dehydrodesmosterol + NADPH + H+ <=> 7-Dehydrocholesterol + NADP+ (R07507, EC 1.3.1.72). Catalysed by Delta24-sterol reductase: 126836317, 126846022.
Lathosterol <=> 5alpha-Cholesta-7,24-dien-3beta-ol. Lathosterol + NADP+ <=> 5alpha-Cholesta-7,24-dien-3beta-ol + NADPH + H+ (R05703, EC 1.3.1.72). Catalysed by Delta24-sterol reductase: 126836317, 126846022.
2-Methylpropanoyl-CoA <=> 2-Methylprop-2-enoyl-CoA. 2-Methylpropanoyl-CoA + Acceptor <=> 2-Methylprop-2-enoyl-CoA + Reduced acceptor (R02661, EC 1.3.8.1, 1.3.8.5, 1.3.8.7). Catalysed by butyryl-CoA dehydrogenase: 126835441, 126844116, 126846752, Arc42; acyl-CoA dehydrogenase: Mcad; short-chain 2-methylacyl-CoA dehydrogenase: 126841422.
2-Methylprop-2-enoyl-CoA <=> (S)-3-Hydroxyisobutyryl-CoA. 2-Methylprop-2-enoyl-CoA + H2O <=> (S)-3-Hydroxyisobutyryl-CoA (R04224, EC 4.2.1.17). Catalysed by enoyl-CoA hydratase: Echs1; enoyl-CoA hydratase / long-chain 3-hydroxyacyl-CoA dehydrogenase: Mtpalpha.
(S)-3-Hydroxyisobutyryl-CoA <=> (S)-3-Hydroxyisobutyrate. (S)-3-Hydroxyisobutyryl-CoA + H2O <=> CoA + (S)-3-Hydroxyisobutyrate (R05064, EC 3.1.2.4). Catalysed by 3-hydroxyisobutyryl-CoA hydrolase: Hibch.
(S)-3-Hydroxyisobutyrate <=> (S)-Methylmalonate semialdehyde. (S)-3-Hydroxyisobutyrate + NAD+ <=> (S)-Methylmalonate semialdehyde + NADH + H+ (R05066, EC 1.1.1.31). Catalysed by 3-hydroxyisobutyrate dehydrogenase: 126833829.
(S)-Methylmalonate semialdehyde <=> Propanoyl-CoA. (S)-Methylmalonate semialdehyde + CoA + NAD+ <=> Propanoyl-CoA + CO2 + NADH + H+ (R00935, EC 1.2.1.27). Catalysed by malonate-semialdehyde dehydrogenase (acetylating) / methylmalonate-semialdehyde dehydrogenase: 126838791.
(S)-Methylmalonate semialdehyde <=> Methylmalonate. (S)-Methylmalonate semialdehyde + NAD+ + H2O <=> Methylmalonate + NADH + H+ (R03869, EC 1.2.1.3). Catalysed by aldehyde dehydrogenase (NAD+): 126838004, 126843424, 126843425; aldehyde dehydrogenase family 7 member A1: Aldh7A1.
(S)-Methylmalonate semialdehyde <=> L-3-Aminoisobutanoate. L-3-Aminoisobutanoate + 2-Oxoglutarate <=> (S)-Methylmalonate semialdehyde + L-Glutamate (R04188, EC 2.6.1.22). Catalysed by 4-aminobutyrate aminotransferase / (S)-3-amino-2-methylpropionate transaminase: Gabat.
2-Methylpropanoyl-CoA <=> [Dihydrolipoyllysine-residue (2-methylpropanoyl)transferase] S-(2-methylpropanoyl)dihydrolipoyllysine. 2-Methylpropanoyl-CoA + Enzyme N6-(dihydrolipoyl)lysine <=> CoA + [Dihydrolipoyllysine-residue (2-methylpropanoyl)transferase] S-(2-methylpropanoyl)dihydrolipoyllysine (R02662, EC 2.3.1.168). Catalysed by 2-oxoisovalerate dehydrogenase E2 component (dihydrolipoyl transacylase): Dbct.
(9Z,12Z,15Z)-Octadecatrienoic acid <=> Phosphatidylcholine. Phosphatidylcholine + H2O <=> 1-Acyl-sn-glycero-3-phosphocholine + (9Z,12Z,15Z)-Octadecatrienoic acid (R07859, EC 3.1.1.4). Catalysed by secretory phospholipase A2: 126840828, 126846963; calcium-independent phospholipase A2: iPLA2-VIA (126841943).
Phosphatidylcholine <=> Phosphatidylserine. Phosphatidylcholine + L-Serine <=> Phosphatidylserine + Choline (R07377). Catalysed by phosphatidylserine synthase 1: l(3)77CDf (126845848).
Phenylpyruvate <=> 2-Hydroxy-3-phenylpropenoate (R01378, EC 5.3.2.1). Catalysed by phenylpyruvate tautomerase: 126833058, 126839720, 126839730, 126839740, 126839751, 126847029.
Phenylacetic acid <=> Phenylacetaldehyde. Phenylacetaldehyde + NAD+ + H2O <=> Phenylacetic acid + NADH + H+ (R02536, EC 1.2.1.5). Catalysed by aldehyde dehydrogenase (NAD(P)+): Aldh-III.
Phenylacetic acid <=> Phenylacetaldehyde. Phenylacetaldehyde + NADP+ + H2O <=> Phenylacetic acid + NADPH + H+ (R02537, EC 1.2.1.5). Catalysed by aldehyde dehydrogenase (NAD(P)+): Aldh-III.
L-Phenylalanine <=> Phenethylamine. L-Phenylalanine <=> Phenethylamine + CO2 (R00699, EC 4.1.1.28). Catalysed by aromatic-L-amino-acid/L-tryptophan decarboxylase: 126844922, 126847893.
L-Phenylalanine <=> L-Tyrosine. Tetrahydrobiopterin + L-Phenylalanine + Oxygen <=> Dihydrobiopterin + L-Tyrosine + H2O (R01795, EC 1.14.16.1). Catalysed by phenylalanine-4-hydroxylase: 126841020.
3-(4-Hydroxyphenyl)pyruvate <=> 2-Hydroxy-3-(4-hydroxyphenyl)propenoate (R03342, EC 5.3.2.1). Catalysed by phenylpyruvate tautomerase: 126833058, 126839720, 126839730, 126839740, 126839751, 126847029.
4-Hydroxyphenylacetaldehyde <=> 4-Hydroxyphenylacetate. 4-Hydroxyphenylacetaldehyde + NAD+ + H2O <=> 4-Hydroxyphenylacetate + NADH + H+ (R02695, EC 1.2.1.5). Catalysed by aldehyde dehydrogenase (NAD(P)+): Aldh-III.
4-Hydroxyphenylacetaldehyde <=> 4-Hydroxyphenylacetate. 4-Hydroxyphenylacetaldehyde + NADP+ + H2O <=> 4-Hydroxyphenylacetate + NADPH + H+ (R02697, EC 1.2.1.5). Catalysed by aldehyde dehydrogenase (NAD(P)+): Aldh-III.
Caffeate <=> Caffeoyl-CoA. ATP + Caffeate + CoA <=> AMP + Diphosphate + Caffeoyl-CoA (R01943, EC 6.2.1.12). Catalysed by 4-coumarate--CoA ligase: 126846937.
Ferulate <=> Feruloyl-CoA. ATP + Ferulate + CoA <=> AMP + Diphosphate + Feruloyl-CoA (R02194, EC 6.2.1.12). Catalysed by 4-coumarate--CoA ligase: 126846937.
Sinapate <=> Sinapoyl-CoA. ATP + Sinapate + CoA <=> AMP + Diphosphate + Sinapoyl-CoA (R02221, EC 6.2.1.12). Catalysed by 4-coumarate--CoA ligase: 126846937.
5-Hydroxyferulic acid <=> 5-Hydroxyferuloyl-CoA. 5-Hydroxyferulic acid + CoA + ATP <=> 5-Hydroxyferuloyl-CoA + AMP + Diphosphate (R06583, EC 6.2.1.12). Catalysed by 4-coumarate--CoA ligase: 126846937.
4-Coumaryl alcohol <=> p-Hydroxyphenyl lignin (R04007, EC 1.11.1.7). Catalysed by peroxidase: 126840313; peroxiredoxin 6: 126845387.
Coniferyl alcohol <=> Guaiacyl lignin (R02596, EC 1.11.1.7). Catalysed by peroxidase: 126840313; peroxiredoxin 6: 126845387.
Sinapyl alcohol <=> Syringyl lignin (R03919, EC 1.11.1.7). Catalysed by peroxidase: 126840313; peroxiredoxin 6: 126845387.
2,3-Bisphospho-D-glycerate <=> 2-Phospho-D-glycerate. 2,3-Bisphospho-D-glycerate + H2O <=> 2-Phospho-D-glycerate + Orthophosphate (R09532, EC 3.1.3.80). Catalysed by multiple inositol-polyphosphate phosphatase / 2,3-bisphosphoglycerate 3-phosphatase: 126833498, 126834083, 126834418, 126834674, 126834931, 126835153, 126835453, 126835586, 126839892, 126839927, 126839928, 126839938, 126842586, 126845135, 126845647, 126845702, 126845809, 126846458, 126846652, 126846830.
D-Ribulose 5-phosphate <=> D-Ribulose. ATP + D-Ribulose <=> ADP + D-Ribulose 5-phosphate (R01526, EC 2.7.1.47). Catalysed by D-ribulokinase: 126838397.
GMP <=> GDP. GDP + H2O <=> GMP + Orthophosphate (R00328, EC 3.6.1.6). Catalysed by ectonucleoside triphosphate diphosphohydrolase 5/6: 126843712, 126846690; soluble calcium-activated nucleotidase 1: 126835372, 126835676, 126841547, 126845078, 126845780.
GDP <=> GTP. GTP + Pyruvate <=> GDP + Phosphoenolpyruvate (R00430, EC 2.7.1.40). Catalysed by pyruvate kinase: 126832925, 126845429, 126847665.
GTP <=> 3',5'-Cyclic GMP. GTP <=> 3',5'-Cyclic GMP + Diphosphate (R00434, EC 4.6.1.1, 4.6.1.2). Catalysed by guanylate cyclase, other: 126838522, 126846273; adenylate cyclase 1: rut (126837253); adenylate cyclase 2: Adcy2 (126846651); adenylate cyclase 3: Ac3 (126844952); adenylate cyclase 5: 126846110; adenylate cyclase 8: Adcy8 (126842289); guanylate cyclase soluble subunit alpha: Gycalpha99B (126845627); guanylate cyclase soluble subunit beta: 126842948, Gycbeta100B (126845633); atrial natriuretic peptide receptor 1: 126833203, 126841077.
3',5'-Cyclic GMP <=> GMP. 3',5'-Cyclic GMP + H2O <=> GMP (R01234, EC 3.1.4.17, 3.1.4.35). Catalysed by dual 3',5'-cyclic-AMP and -GMP phosphodiesterase 11: 126836399, 126843533; calcium/calmodulin-dependent 3',5'-cyclic nucleotide phosphodiesterase: 126844931; retinal rod rhodopsin-sensitive cGMP 3',5'-cyclic phosphodiesterase subunit delta: PrBP (126844437); cGMP-specific 3',5'-cyclic phosphodiesterase, invertebrate: 126843726.
Xanthosine 5'-phosphate <=> Xanthosine. Xanthosine 5'-phosphate + H2O <=> Xanthosine + Orthophosphate (R02719, EC 3.1.3.5). Catalysed by 5'-nucleotidase: Nt5b, 126846701; 5'-nucleotidase: 126832720, 126833382, 126844671.
1,7-Dimethylxanthine <=> 1,7-Dimethyluric acid. 1,7-Dimethylxanthine + Oxygen + H2O <=> 1,7-Dimethyluric acid + Hydrogen peroxide (R07977, EC 1.17.3.2). Catalysed by xanthine dehydrogenase/oxidase: ry.
dGTP <=> dGMP. dGTP + H2O <=> dGMP + Diphosphate (R01855, EC 3.6.1.-). Catalysed by XTP/dITP diphosphohydrolase: 126836357.
Deoxyguanosine <=> dGMP. ATP + Deoxyguanosine <=> ADP + dGMP (R01967, EC 2.7.1.145). Catalysed by deoxynucleoside kinase: 126837273, 126839223.
Deoxyguanosine <=> dGMP. dGMP + H2O <=> Deoxyguanosine + Orthophosphate (R01968, EC 3.1.3.5). Catalysed by 5'-nucleotidase: Nt5b, 126846701; 5'-nucleotidase: 126832720, 126833382, 126844671.
Dihydrofolate <=> Folate. Dihydrofolate + NAD+ <=> Folate + NADH + H+ (R02235, EC 1.5.1.3). Catalysed by dihydrofolate reductase: Dhfr.
Folate <=> Tetrahydrofolate. Tetrahydrofolate + 2 NAD+ <=> Folate + 2 NADH + 2 H+ (R00937, EC 1.5.1.3). Catalysed by dihydrofolate reductase: Dhfr.
Tetrahydrofolate <=> 10-Formyltetrahydrofolate. 10-Formyltetrahydrofolate + NADP+ + H2O <=> Tetrahydrofolate + CO2 + NADPH + H+ (R00941, EC 1.5.1.6). Catalysed by formyltetrahydrofolate dehydrogenase: 126838125.
Folinic acid <=> 5,10-Methenyltetrahydrofolate. ATP + Folinic acid + H+ <=> ADP + Orthophosphate + 5,10-Methenyltetrahydrofolate (R02301, EC 6.3.3.2). Catalysed by 5-formyltetrahydrofolate cyclo-ligase: Mthfs (126845615).
Tetrahydrofolate <=> 10-Formyltetrahydrofolate. L-Methionyl-tRNA + 10-Formyltetrahydrofolate <=> Tetrahydrofolate + N-Formylmethionyl-tRNA (R03940, EC 2.1.2.9). Catalysed by methionyl-tRNA formyltransferase: 126832776.
Tetrahydrofolate <=> 5,10-Methenyltetrahydrofolate. 5'-Phosphoribosylglycinamide + 5,10-Methenyltetrahydrofolate + H2O <=> 5'-Phosphoribosyl-N-formylglycinamide + Tetrahydrofolate (R04326, EC 2.1.2.2). Catalysed by phosphoribosylamine--glycine ligase / phosphoribosylglycinamide formyltransferase / phosphoribosylformylglycinamidine cyclo-ligase: Gart.
Folate <=> Tetrahydrofolate. Tetrahydrofolate + 2 NADP+ <=> Folate + 2 NADPH + 2 H+ (R00940, EC 1.5.1.3). Catalysed by dihydrofolate reductase: Dhfr.
Dihydrofolate <=> Folate. Dihydrofolate + NADP+ <=> Folate + NADPH + H+ (R02236, EC 1.5.1.3). Catalysed by dihydrofolate reductase: Dhfr.
Methanethiol <=> Hydrogen sulfide. Methanethiol + Oxygen + H2O <=> Hydrogen sulfide + Formaldehyde + Hydrogen peroxide (R01851, EC 1.8.3.4). Catalysed by methanethiol oxidase: 126833915.
AMP <=> Adenosine. ATP + Adenosine <=> ADP + AMP (R00185, EC 2.7.1.20). Catalysed by adenosine kinase: Adk2 (126843340).
AMP <=> Adenine. AMP + Diphosphate <=> Adenine + 5-Phospho-alpha-D-ribose 1-diphosphate (R00190, EC 2.4.2.7). Catalysed by adenine phosphoribosyltransferase: 126845934, 126845935.
P1,P4-Bis(5'-adenosyl)tetraphosphate <=> ATP. P1,P4-Bis(5'-adenosyl)tetraphosphate + H2O <=> ATP + AMP (R00184, EC 3.6.1.17). Catalysed by bis(5'-nucleosidyl)-tetraphosphatase: Apf (126833687), 126842436, 126845095, 126847656.
ATP <=> 3',5'-Cyclic AMP. ATP <=> 3',5'-Cyclic AMP + Diphosphate (R00089, EC 4.6.1.1). Catalysed by adenylate cyclase 1: rut; adenylate cyclase 2: Adcy2; adenylate cyclase 3: Ac3; adenylate cyclase 5: 126846110; adenylate cyclase 8: Adcy8.
3',5'-Cyclic AMP <=> AMP. 3',5'-Cyclic AMP + H2O <=> AMP (R00191, EC 3.1.4.17, 3.1.4.53). Catalysed by cAMP-specific phosphodiesterase 4: dnc (126842641); dual 3',5'-cyclic-AMP and -GMP phosphodiesterase 11: 126836399, 126843533; calcium/calmodulin-dependent 3',5'-cyclic nucleotide phosphodiesterase: 126844931; high affinity cAMP-specific 3',5'-cyclic phosphodiesterase 7: 126840942; high affinity cAMP-specific and IBMX-insensitive 3',5'-cyclic phosphodiesterase 8: Pde8 (126841478).
dATP <=> dADP. dATP + Pyruvate <=> dADP + Phosphoenolpyruvate (R01138, EC 2.7.1.40). Catalysed by pyruvate kinase: 126832925, 126845429, 126847665.
dADP <=> dAMP. ATP + dAMP <=> ADP + dADP (R01547, EC 2.7.4.3). Catalysed by adenylate kinase: 126842880, Ak1, Ak2; adenylate kinase: Ak6.
dAMP <=> Deoxyadenosine. dAMP + H2O <=> Deoxyadenosine + Orthophosphate (R02088, EC 3.1.3.5). Catalysed by 5'-nucleotidase: Nt5b, 126846701; 5'-nucleotidase: 126832720, 126833382, 126844671.
dAMP <=> Deoxyadenosine. ATP + Deoxyadenosine <=> ADP + dAMP (R02089, EC 2.7.1.145). Catalysed by deoxynucleoside kinase: 126837273, 126839223.
Hydrogen sulfide <=> S-Sulfanylglutathione. Hydrogen sulfide + Glutathione + Quinone <=> S-Sulfanylglutathione + Hydroquinone (R11929, EC 1.8.5.8). Catalysed by eukaryotic sulfide quinone oxidoreductase: Sqor (126833526).
S-Sulfanylglutathione <=> Sulfite. S-Sulfanylglutathione + Oxygen + H2O <=> Glutathione + Sulfite (R08678, EC 1.13.11.18). Catalysed by sulfur dioxygenase: 126840487.
1-(5'-Phosphoribosyl)-5-amino-4-imidazolecarboxamide <=> 5-Amino-4-imidazolecarboxyamide. 1-(5'-Phosphoribosyl)-5-amino-4-imidazolecarboxamide + Diphosphate <=> 5-Amino-4-imidazolecarboxyamide + 5-Phospho-alpha-D-ribose 1-diphosphate (R04378, EC 2.4.2.7). Catalysed by adenine phosphoribosyltransferase: 126845934, 126845935.
IMP <=> GMP. IMP + Ammonia + NADP+ <=> GMP + NADPH + H+ (R01134, EC 1.7.1.7). Catalysed by GMP reductase: 126839511, 126841379.
3-Methyl-2-oxobutanoic acid <=> [Dihydrolipoyllysine-residue (2-methylpropanoyl)transferase] S-(2-methylpropanoyl)dihydrolipoyllysine. 3-Methyl-2-oxobutanoic acid + Enzyme N6-(lipoyl)lysine <=> [Dihydrolipoyllysine-residue (2-methylpropanoyl)transferase] S-(2-methylpropanoyl)dihydrolipoyllysine + CO2 (R01701, EC 1.2.4.4). Catalysed by 2-oxoisovalerate dehydrogenase E1 component subunit alpha: BckdhA; 2-oxoisovalerate dehydrogenase E1 component subunit beta: BckdhB.
2-Oxobutanoate <=> 2-(alpha-Hydroxypropyl)thiamine diphosphate. 2-Oxobutanoate + Thiamin diphosphate <=> 2-(alpha-Hydroxypropyl)thiamine diphosphate + CO2 (R10996, EC 1.2.4.4). Catalysed by 2-oxoisovalerate dehydrogenase E1 component subunit alpha: BckdhA; 2-oxoisovalerate dehydrogenase E1 component subunit beta: BckdhB.
2-(alpha-Hydroxypropyl)thiamine diphosphate <=> Enzyme N6-(S-propyldihydrolipoyl)lysine. 2-(alpha-Hydroxypropyl)thiamine diphosphate + Enzyme N6-(lipoyl)lysine <=> Enzyme N6-(S-propyldihydrolipoyl)lysine + Thiamin diphosphate (R10997, EC 1.2.4.4). Catalysed by 2-oxoisovalerate dehydrogenase E1 component subunit alpha: BckdhA; 2-oxoisovalerate dehydrogenase E1 component subunit beta: BckdhB.
(S)-3-Methyl-2-oxopentanoic acid <=> [Dihydrolipoyllysine-residue (2-methylpropanoyl)transferase] S-(2-methylbutanoyl)dihydrolipoyllysine. (S)-3-Methyl-2-oxopentanoic acid + Enzyme N6-(lipoyl)lysine <=> [Dihydrolipoyllysine-residue (2-methylpropanoyl)transferase] S-(2-methylbutanoyl)dihydrolipoyllysine + CO2 (R04225, EC 1.2.4.4). Catalysed by 2-oxoisovalerate dehydrogenase E1 component subunit alpha: BckdhA; 2-oxoisovalerate dehydrogenase E1 component subunit beta: BckdhB.
(S)-2-Methylbutanoyl-CoA <=> [Dihydrolipoyllysine-residue (2-methylpropanoyl)transferase] S-(2-methylbutanoyl)dihydrolipoyllysine. (S)-2-Methylbutanoyl-CoA + Enzyme N6-(dihydrolipoyl)lysine <=> CoA + [Dihydrolipoyllysine-residue (2-methylpropanoyl)transferase] S-(2-methylbutanoyl)dihydrolipoyllysine (R03174, EC 2.3.1.168). Catalysed by 2-oxoisovalerate dehydrogenase E2 component (dihydrolipoyl transacylase): Dbct.
D-Fructose <=> D-Fructose 6-phosphate. ATP + D-Fructose <=> ADP + D-Fructose 6-phosphate (R00760, EC 2.7.1.1). Catalysed by hexokinase: Hex-A, 126839778, 126844705.
D-Fructose 1-phosphate <=> Glycerone phosphate. D-Fructose 1-phosphate <=> Glycerone phosphate + D-Glyceraldehyde (R02568, EC 4.1.2.13). Catalysed by fructose-bisphosphate aldolase, class I: Ald1.
alpha-D-Glucose <=> beta-D-Glucose (R01602, EC 5.1.3.3). Catalysed by aldose 1-epimerase: 126841976.
beta-D-Glucose <=> beta-D-Glucose 6-phosphate. ATP + beta-D-Glucose <=> ADP + beta-D-Glucose 6-phosphate (R01600, EC 2.7.1.1). Catalysed by hexokinase: Hex-A, 126839778, 126844705.
(Man)1 (Ser/Thr)1 <=> (GlcNAc)1 (Man)1 (Ser/Thr)1. UDP-N-acetyl-D-glucosamine + G13027 <=> UDP + G13026 (R07619, EC 2.4.1.-). Catalysed by beta-1,2-N-acetylglucosaminyltransferase: 126836501.
CMP <=> Cytidine. CMP + H2O <=> Cytidine + Orthophosphate (R00511, EC 3.1.3.5, 3.1.3.91). Catalysed by 5'-nucleotidase: Nt5b, 126846701; 5'-nucleotidase: 126832720, 126833382, 126844671; 7-methylguanosine nucleotidase: cN-IIIB (126837099).
Malonate <=> Malonyl-CoA. ATP + Malonate + CoA <=> AMP + Diphosphate + Malonyl-CoA (R12300, EC 6.2.1.76, 6.2.1.-). Catalysed by malonyl-CoA/methylmalonyl-CoA synthetase: Acsf3.
Uracil <=> Pseudouridine 5'-phosphate. Uracil + D-Ribose 5-phosphate <=> Pseudouridine 5'-phosphate + H2O (R01055, EC 4.2.1.70). Catalysed by pseudouridylate synthase / pseudouridine kinase: 126842473.
CMP <=> Cytidine. ATP + Cytidine <=> ADP + CMP (R00513, EC 2.7.1.48). Catalysed by uridine kinase: l(2)k01209 (126832733), Uck (126846790).
CMP <=> Cytidine. UTP + Cytidine <=> UDP + CMP (R00516). Catalysed by uridine kinase: l(2)k01209, Uck.
CMP <=> Cytidine. GTP + Cytidine <=> GDP + CMP (R00517, EC 2.7.1.48). Catalysed by uridine kinase: l(2)k01209, Uck.
CMP <=> Cytidine. dATP + Cytidine <=> dADP + CMP (R01548). Catalysed by uridine kinase: l(2)k01209, Uck.
CMP <=> Cytidine. dGTP + Cytidine <=> dGDP + CMP (R02091). Catalysed by uridine kinase: l(2)k01209, Uck.
CMP <=> Cytidine. dCTP + Cytidine <=> dCDP + CMP (R02371). Catalysed by uridine kinase: l(2)k01209, Uck.
CMP <=> Cytidine. dUTP + Cytidine <=> dUDP + CMP (R02372). Catalysed by uridine kinase: l(2)k01209, Uck.
CDP <=> CMP. ATP + CMP <=> ADP + CDP (R00512, EC 2.7.4.14). Catalysed by UMP-CMP kinase: Dak1.
dUDP <=> dUMP. ATP + dUMP <=> ADP + dUDP (R02098, EC 2.7.4.9). Catalysed by dTMP kinase: 126834331.
dUMP <=> dCMP. dCMP + H2O <=> dUMP + Ammonia (R01663, EC 3.5.4.12). Catalysed by dCMP deaminase: 126833444.
L-Serine <=> L-Cysteine. L-Serine + Hydrogen sulfide <=> L-Cysteine + H2O (R00891, EC 4.2.1.22). Catalysed by cystathionine beta-synthase: 126844879.
L-Serine <=> 5,10-Methylenetetrahydromethanopterin. L-Serine + 5,6,7,8-Tetrahydromethanopterin <=> 5,10-Methylenetetrahydromethanopterin + Glycine + H2O (R09099, EC 2.1.2.1). Catalysed by glycine hydroxymethyltransferase: Shmt.
UDP-N-acetyl-alpha-D-glucosamine <=> Chitin. UDP-N-acetyl-alpha-D-glucosamine + Chitin <=> UDP + Chitin (R02335, EC 2.4.1.16). Catalysed by chitin synthase: kkv (126838863).
Chitin <=> N-Acetyl-D-glucosamine. Chitin + H2O <=> N-Acetyl-D-glucosamine + Chitin (R01206, EC 3.2.1.14). Catalysed by chitinase: 126835002, Cht6 (126839193), 126841714, 126841917, Cht7 (126847484), 126847531.
Chitin <=> Chitobiose. Chitin + H2O <=> Chitobiose + Chitin (R02334, EC 3.2.1.14). Catalysed by chitinase: 126835002, Cht6, 126841714, 126841917, Cht7, 126847531.
Chitobiose <=> N-Acetyl-D-glucosamine. Chitobiose + H2O <=> 2 N-Acetyl-D-glucosamine (R00022, EC 3.2.1.52). Catalysed by hexosaminidase: 126833874, 126833875, 126834872.
Uroporphyrinogen I <=> Coproporphyrinogen I. Uroporphyrinogen I <=> Coproporphyrinogen I + 4 CO2 (R04972, EC 4.1.1.37). Catalysed by uroporphyrinogen decarboxylase: Urod.
Heme <=> Biliverdin. Heme + 3 [Reduced NADPH---hemoprotein reductase] + 3 Oxygen <=> Biliverdin + CO + Fe2+ + 3 [Oxidized NADPH---hemoprotein reductase] + 3 H2O (R00311, EC 1.14.14.18). Catalysed by heme oxygenase 2: Ho (126838482).
Heme <=> Cytochrome c. Cytochrome c <=> Apocytochrome c + Heme (R02480, EC 4.4.1.17). Catalysed by cytochrome c heme-lyase: Cchl (126834338).
Heme <=> Heme O. Heme + H2O + trans,trans-Farnesyl diphosphate <=> Heme O + Diphosphate (R07411, EC 2.5.1.141). Catalysed by heme o synthase: 126836568, 126840196.
L-Proline <=> Hydroxyproline. L-Proline + 2-Oxoglutarate + Oxygen <=> Hydroxyproline + Succinate + CO2 (R01252, EC 1.14.11.2). Catalysed by prolyl 4-hydroxylase: PH4alphaEFB (126842797).

The pathway described above: Metabolic pathways - Adelges cooleyi (spruce gall adelgid)
KEGG pathway acoo01100
